KBase model GCF_000017805.1: Terpenoid backbone biosynthesis
Organism: Roseiflexus castenholzii DSM 13941
10 reactions and 7 genes.
The model file names no subsystems; reactions are grouped by the subsystem or pathway that their identifiers have in BiGG, VMH, KEGG or MetaCyc, so a group may be only a fragment of its pathway.

1. (R)-Mevalonate:NADP+ oxidoreductase (CoA acylating), EC 1.1.1.34
   2 NADPH + 2 H+ + HMG-CoA -> 2 NADP + CoA + Mevalonic acid  (cytosol)

2. ATP:(R)-mevalonate 5-phosphotransferase, EC 2.7.1.36
   ATP + Mevalonic acid <-> ADP + H+ + 5-phosphomevalonate  (cytosol)
   Genes: RCAS_RS08910

3. ATP:(R)-5-phosphomevalonate phosphotransferase, EC 2.7.4.2
   ATP + H+ + 5-phosphomevalonate -> ADP + 5-diphosphomevalonate  (cytosol)

4. ATP:(R)-5-diphosphomevalonate carboxy-lyase (adding ATP; isopentenyl-diphosphate-forming), EC 4.1.1.33
   ATP + 5-diphosphomevalonate -> ADP + Phosphate + CO2 + Isopentenyldiphosphate  (cytosol)
   Genes: RCAS_RS04795

5. trans,trans-Farnesyl-diphosphate:isopentenyl-diphosphate farnesyltranstransferase, EC 2.5.1.29
   Isopentenyldiphosphate + Farnesyldiphosphate -> PPi + H+ + Geranylgeranyl diphosphate  (cytosol)
   Genes: RCAS_RS06575

6. Isopentenyl-diphosphate delta3-delta2-isomerase, EC 5.3.3.2
   Isopentenyldiphosphate <-> DMAPP  (cytosol)
   Genes: RCAS_RS11430

7. Dimethylallyl-diphosphate:isopentenyl-diphosphate, EC 2.5.1.1
   Isopentenyldiphosphate + DMAPP -> PPi + H+ + Geranyldiphosphate  (cytosol)
   Genes: RCAS_RS06575

8. Geranyl-diphosphate:isopentenyl-diphosphate geranyltrans-transferase, EC 2.5.1.10
   Isopentenyldiphosphate + Geranyldiphosphate -> PPi + H+ + Farnesyldiphosphate  (cytosol)
   Genes: RCAS_RS06575

9. Undecaprenyl diphosphate synthase, EC 2.5.1.31
   8 Isopentenyldiphosphate + Farnesyldiphosphate <-> 8 PPi + 8 H+ + Bactoprenyl diphosphate  (cytosol)
   Genes: RCAS_RS20390 and RCAS_RS02030 and RCAS_RS11975

10. (2E,6E)-farnesyl-diphosphate:isopentenyl-diphosphate farnesyltranstransferase (adding 3 isopentenyl units), EC 2.5.1.83
   3 Isopentenyldiphosphate + Farnesyldiphosphate -> 3 PPi + 3 H+ + all-trans-Hexaprenyl diphosphate  (cytosol)

Genes: RCAS_RS06575, RCAS_RS11430, RCAS_RS04795, RCAS_RS08910, RCAS_RS20390, RCAS_RS02030, RCAS_RS11975